Leaf374 (apachecolab/GEM-Generation-Pipeline): Fatty acid synthesis
Organism: an organism or community that the file does not name
34 reactions and 19 genes.

- Acyl carrier protein + ATP + Tetradecenoate (n-C14:1) -> AMP + Diphosphate + Cis-tetradec-7-enoyl-[acyl-carrier protein] (n-C14:1) in the cytosol. Acyl-[acyl-carrier-protein] synthetase  (n-C14:1) (EC 6.2.1.20), encoded by WP_228942126.1.
- NAD+ + Palmitoyl-CoA (n-C16:0CoA) <-> H+ + Trans-Hexadec-2-enoyl-CoA + NADH in the cytosol. Acyl-CoA dehydrogenase (hexadecanoyl-CoA), encoded by WP_056863097.1 or WP_228942211.1.
- (S)-3-Hydroxyhexadecanoyl-CoA <-> H_2O + Trans-Hexadec-2-enoyl-CoA in the cytosol. 3-hydroxyacyl-CoA dehydratase (3-hydroxyhexadecanoyl-CoA) (EC 4.2.1.17, 4.2.1.74), encoded by WP_056863942.1 or WP_228941471.1 or WP_228942520.1 or WP_228942607.1.
- (S)-3-Hydroxybutanoyl-CoA <-> Crotonoyl-CoA + H_2O in the cytosol. 3-hydroxyacyl-CoA dehydratase (3-hydroxybutanoyl-CoA) (EC 4.2.1.150, 4.2.1.17, 4.2.1.55), encoded by WP_056863942.1 or WP_228941471.1 or WP_228942520.1 or WP_228942607.1.
- 2-Methylprop-2-enoyl-CoA + H_2O -> (S)-3-Hydroxyisobutyryl-CoA in the cytosol. 3-hydroxyacyl-CoA dehydratase (3-hydroxyisobutyryl-CoA) (mitochondria) (EC 4.2.1.17), encoded by WP_056863942.1 or WP_056904006.1 or WP_228942520.1 or WP_228942607.1.
- (S)-3-Hydroxyhexanoyl-CoA <-> H_2O + Trans-Hex-2-enoyl-CoA in the cytosol. 3-hydroxyacyl-CoA dehydratase (3-hydroxyhexanoyl-CoA) (EC 4.2.1.17, 4.2.1.74), encoded by WP_056863942.1 or WP_228941471.1 or WP_228942520.1 or WP_228942607.1.
- (S)-3-Hydroxyoctanoyl-CoA <-> H_2O + Trans-Oct-2-enoyl-CoA in the cytosol. 3-hydroxyacyl-CoA dehydratase (3-hydroxyoctanoyl-CoA) (EC 4.2.1.17, 4.2.1.74), encoded by WP_056863942.1 or WP_228941471.1 or WP_228942520.1 or WP_228942607.1.
- (S)-3-Hydroxydecanoyl-CoA <-> Trans-Dec-2-enoyl-CoA + H_2O in the cytosol. 3-hydroxyacyl-CoA dehydratase (3-hydroxydecanoyl-CoA) (EC 4.2.1.17, 4.2.1.74), encoded by WP_056863942.1 or WP_228941471.1 or WP_228942520.1 or WP_228942607.1.
- (S)-3-Hydroxydodecanoyl-CoA <-> Trans-Dodec-2-enoyl-CoA + H_2O in the cytosol. 3-hydroxyacyl-CoA dehydratase (3-hydroxydodecanoyl-CoA) (EC 4.2.1.17, 4.2.1.74), encoded by WP_056863942.1 or WP_228941471.1 or WP_228942520.1 or WP_228942607.1.
- (S)-3-Hydroxytetradecanoyl-CoA <-> H_2O + Trans-Tetradec-2-enoyl-CoA in the cytosol. 3-hydroxyacyl-CoA dehydratase (3-hydroxytetradecanoyl-CoA) (EC 4.2.1.17, 4.2.1.74), encoded by WP_056863942.1 or WP_228941471.1 or WP_228942520.1 or WP_228942607.1.
- Decanoyl-CoA (n-C10:0CoA) + H_2O -> CoA + Decanoate (n-C10:0) + H+ in the cytosol. Fatty-acid-CoA thioesterase (decanoate) (EC 3.1.2.2), encoded by WP_056864296.1 or WP_228942097.1.
- Decanoate (n-C10:0) + 3 H+ + Malonyl CoA + 2 NADPH -> CO_2 + CoA + Dodecanoate (n-C12:0) + H_2O + 2 NADP+ in the cytosol. Fatty acid synthase  n C120 (EC 2.3.1.85), encoded by WP_228942333.1 or WP_228943269.1.
- Acyl carrier protein + ATP + Dodecanoate (n-C12:0) -> AMP + Dodecanoyl-ACP (n-C12:0ACP) + Diphosphate in the cytosol. Acyl-[acyl-carrier-protein] synthetase  (n-C12:0) (EC 6.2.1.), encoded by WP_228942126.1.
- Dodecanoate (n-C12:0) + 3 H+ + Malonyl CoA + 2 NADPH -> CO_2 + CoA + H_2O + 2 NADP+ + Tetradecanoate (n-C14:0) in the cytosol. Fatty acid synthase  n C140 (EC 2.3.1.85), encoded by WP_056864249.1 or WP_228942333.1 or WP_228943269.1.
- Dodecanoyl-CoA (n-C12:0CoA) + H_2O -> CoA + Dodecanoate (n-C12:0) + H+ in the cytosol. Fatty-acid-CoA thioesterase (dodecanoate) (EC 3.1.2.2), encoded by WP_056864296.1 or WP_228942097.1.
- H_2O + Tetradecanoyl-CoA (n-C14:0CoA) -> CoA + H+ + Tetradecanoate (n-C14:0) in the cytosol. Fatty-acid-CoA thioesterase (tetradecanoate) (EC 3.1.2.2), encoded by WP_056864296.1 or WP_228942097.1.
- 3 H+ + Malonyl CoA + 2 NADPH + Tetradecanoate (n-C14:0) -> CO_2 + CoA + H_2O + Hexadecanoate (n-C16:0) + 2 NADP+ in the cytosol. Fatty acid synthase  n C160 (EC 2.3.1.85), encoded by WP_228942333.1 or WP_228943269.1.
- 3 H+ + Hexadecanoate (n-C16:0) + Malonyl CoA + 2 NADPH -> CO_2 + CoA + H_2O + 2 NADP+ + Octadecanoate (n-C18:0) in the cytosol. Fatty acid synthase  n C180 (EC 2.3.1.85), encoded by WP_228942333.1 or WP_228943269.1.
- H+ + NADPH + O_2 + Palmitoyl-CoA (n-C16:0CoA) -> 2 H_2O + Hexadecenoyl-CoA (n-C16:1CoA) + NADP+ in the cytosol. Palmitoyl CoA desaturase  n C160CoA   n C161CoA (EC 1.14.19.1), encoded by WP_228942967.1.
- H+ + NADPH + O_2 + Stearoyl-CoA (n-C18:0CoA) -> 2 H_2O + NADP+ + Octadecenoyl-CoA (n-C18:1CoA) in the cytosol. Stearoyl CoA desaturase  n C180CoA   n C181CoA (EC 1.14.19.1), encoded by WP_228942967.1.
- Acetyl-CoA + 8 H+ + 3 Malonyl CoA + 6 NADPH -> 3 CO_2 + 4 CoA + 2 H_2O + 6 NADP+ + Octanoate (n-C8:0) in the cytosol. Fatty acid synthase  n C80   lumped reaction (EC 2.3.1.85), encoded by WP_228942333.1 or WP_228943269.1.
- 3 H+ + Malonyl CoA + 2 NADPH + Octanoate (n-C8:0) -> CO_2 + CoA + Decanoate (n-C10:0) + H_2O + 2 NADP+ in the cytosol. Fatty acid synthase  n C100 (EC 2.3.1.85), encoded by WP_228942333.1 or WP_228943269.1.
- Acetoacetyl-CoA + H+ + NADH <-> (S)-3-Hydroxybutanoyl-CoA + NAD+ in the cytosol. 3-hydroxyacyl-CoA dehydrogenase (acetoacetyl-CoA) (EC 1.1.1.35), encoded by WP_056865811.1 or WP_200918968.1 or WP_228942922.1.
- 3-Oxohexanoyl-CoA + H+ + NADH <-> (S)-3-Hydroxyhexanoyl-CoA + NAD+ in the cytosol. 3-hydroxyacyl-CoA dehydrogenase (3-oxohexanoyl-CoA) (EC 1.1.1.211, 1.1.1.35), encoded by WP_200918968.1 or WP_228942922.1.
- 3-Oxooctanoyl-CoA + H+ + NADH <-> (S)-3-Hydroxyoctanoyl-CoA + NAD+ in the cytosol. 3-hydroxyacyl-CoA dehydrogenase (3-oxooctanoyl-CoA) (EC 1.1.1.211, 1.1.1.35), encoded by WP_200918968.1 or WP_228942922.1.
- 3-Oxodecanoyl-CoA + H+ + NADH <-> (S)-3-Hydroxydecanoyl-CoA + NAD+ in the cytosol. 3-hydroxyacyl-CoA dehydrogenase (3-oxodecanoyl-CoA) (EC 1.1.1.211, 1.1.1.35), encoded by WP_200918968.1 or WP_228942922.1.
- 3-Oxododecanoyl-CoA + H+ + NADH <-> (S)-3-Hydroxydodecanoyl-CoA + NAD+ in the cytosol. 3-hydroxyacyl-CoA dehydrogenase (3-oxododecanoyl-CoA) (EC 1.1.1.211, 1.1.1.35), encoded by WP_200918968.1 or WP_228942922.1.
- 3-Oxotetradecanoyl-CoA + H+ + NADH <-> (S)-3-Hydroxytetradecanoyl-CoA + NAD+ in the cytosol. 3-hydroxyacyl-CoA dehydrogenase (3-oxotetradecanoyl-CoA) (EC 1.1.1.211, 1.1.1.35), encoded by WP_200918968.1 or WP_228942922.1.
- 3-Oxohexadecanoyl-CoA + H+ + NADH <-> (S)-3-Hydroxyhexadecanoyl-CoA + NAD+ in the cytosol. 3-hydroxyacyl-CoA dehydrogenase (3-oxohexadecanoyl-CoA) (EC 1.1.1.211, 1.1.1.35), encoded by WP_200918968.1 or WP_228942922.1.
- (S)-3-Hydroxy-2-methylbutyryl-CoA + NAD+ <-> 2-Methyl-3-acetoacetyl-CoA + H+ + NADH in the cytosol. 3 hydroxyacyl CoA dehydrogenase  2 Methylacetoacetyl CoA (EC 1.1.1.178, 1.1.1.35), encoded by WP_056863638.1 or WP_056865811.1.
- (3S)-3-Hydroxyadipyl-CoA + NAD+ <-> H+ + NADH + 3-Oxoadipyl-CoA in the cytosol. 3-hydroxyadipyl-CoA dehydrogenase (NAD+) (EC 1.1.1.157, 1.1.1.35), encoded by WP_200918968.1.
- Acetyl-CoA + 23 H+ + 8 Malonyl CoA + 16 NADPH -> 8 CO_2 + 9 CoA + 7 H_2O + 16 NADP+ + Octadecanoate (n-C18:0) in the cytosol. B-ketoacyl synthetase (octadecanoate) (EC 2.3.1.41), encoded by WP_056863638.1 and WP_228942133.1.
- Acetyl-CoA + 17 H+ + 6 Malonyl CoA + 12 NADPH -> 6 CO_2 + 7 CoA + 5 H_2O + 12 NADP+ + Tetradecanoate (n-C14:0) in the cytosol. B-ketoacyl synthetase (n-C14:0) (EC 2.3.1.41), encoded by WP_056863638.1 and WP_228942133.1.
- Acetyl-CoA + 20 H+ + 7 Malonyl CoA + 14 NADPH -> 7 CO_2 + 8 CoA + 6 H_2O + Hexadecanoate (n-C16:0) + 14 NADP+ in the cytosol. B-ketoacyl synthetase (palmitate, n-C16:0) (EC 2.3.1.41, 2.3.1.85), encoded by WP_228942133.1 or (WP_056863638.1 and WP_228942133.1).

Genes: WP_228942126.1, WP_056863097.1, WP_228942211.1, WP_228942967.1, WP_056863942.1, WP_228941471.1, WP_228942520.1, WP_228942607.1, WP_056904006.1, WP_056864296.1, WP_228942097.1, WP_228942333.1, WP_228943269.1, WP_056864249.1, WP_056865811.1, WP_200918968.1, WP_228942922.1, WP_056863638.1, WP_228942133.1